Alternate Carbon Metabolism in Thermodesulfatator indicus DSM 15286
Subsystem of KBase model GCF_000217795.1, a genome-scale metabolic model of Thermodesulfatator indicus DSM 15286. It holds 3 reactions and 1 gene.
The model file names no subsystems; reactions are grouped by the subsystem or pathway that their identifiers have in BiGG, VMH, KEGG or MetaCyc, so a group may be only a fragment of its pathway.

reaction | equation | compartment | EC | gene rule | PMID
rxn08655_c0: Glycolate oxidase | Glycolate + Ubiquinone-8 ⇌ Glyoxalate + Ubiquinol-8 | cytosol | - | THEIN_RS10345 | -
rxn08656_c0: Glycolate oxidase | Glycolate + Menaquinone 8 → Glyoxalate + Menaquinol 8 | cytosol | - | THEIN_RS10345 | -
rxn08657_c0: Glycolate oxidase | Glycolate + 2-Demethylmenaquinone 8 → Glyoxalate + 2-Demethylmenaquinol 8 | cytosol | - | THEIN_RS10345 | -